One subsystem of Path2Models BMID000000140858, a genome-scale metabolic model of Schizosaccharomyces pombe (strain 972 / ATCC 24843): 12 reactions and 11 genes.
The model assigns no subsystems; reactions are grouped by the KEGG pathway of their KEGG reaction, so a group may be only a fragment of its pathway. Arrows are two-way because the pipeline did not curate directions.

1. 1-(5-phospho-D-ribosyl)-ATP:diphosphate phospho-alpha-D-ribosyl-transferase, EC 2.4.2.17
   ATP + 5-phosphoribosyl diphosphate <=> diphosphate(3-) + 1-(5-phospho-D-ribosyl)-ATP  (intracellular)
   Genes: his1 [SPAC25G10_05c]

2. Phosphoribosyl-ATP pyrophosphohydrolase, EC 3.6.1.31
   H(+) + diphosphate(3-) + 1-(5-phosphoribosyl)-5'-AMP <=> 1-(5-phospho-D-ribosyl)-ATP + H2O  (intracellular)
   Genes: his7 [SPBC29A3_02c]

3. 5-Amino-2-oxopentanoate:2-oxoglutarate aminotransferase, EC 2.6.1.9
   3-(imidazol-4-yl)-2-oxopropyl phosphate(2-) + L-glutamate <=> L-histidinol phosphate(1-) + 2-oxoglutarate  (intracellular)
   Genes: his3 [SPBC11B10_02c]

4. D-erythro-1-(Imidazol-4-yl)glycerol 3-phosphate hydro-lyase, EC 4.2.1.19
   3-(imidazol-4-yl)-2-oxopropyl phosphate(2-) + H2O <=> D-erythro-1-(imidazol-4-yl)glycerol 3-phosphate(2-)  (intracellular)
   Genes: his5 [SPBC21H7_07c]

5. R04558, EC 2.4.2.-, 4.1.3.-
   H(+) + D-erythro-1-(imidazol-4-yl)glycerol 3-phosphate(2-) + 5-amino-1-(5-phospho-D-ribosyl)imidazole-4-carboxamide(2-) + L-glutamate <=> 5-[(5-phospho-1-deoxy-D-ribulos-1-ylimino)methylamino]-1-(5-phospho-D-ribosyl)imidazole-4-carboxamide + L-glutamine zwitterion  (intracellular)
   Genes: his4 [SPBC418_01c]

6. N-(5'-Phospho-D-ribosylformimino)-5-amino-1- (5''-phospho-D-ribosyl)-4-imidazolecarboxamide ketol-isomerase, EC 5.3.1.16
   1-(5-phospho-D-ribosyl)-5-[(5-phospho-D-ribosylamino)methylideneamino]imidazole-4-carboxamide(4-) <=> 5-[(5-phospho-1-deoxy-D-ribulos-1-ylimino)methylamino]-1-(5-phospho-D-ribosyl)imidazole-4-carboxamide  (intracellular)
   Genes: his6 [SPAC3F10_09]

7. 1-(5-phospho-D-ribosyl)-AMP 1,6-hydrolase, EC 3.5.4.19
   1-(5-phospho-D-ribosyl)-5-[(5-phospho-D-ribosylamino)methylideneamino]imidazole-4-carboxamide(4-) <=> 1-(5-phosphoribosyl)-5'-AMP + H2O  (intracellular)
   Genes: his7 [SPBC29A3_02c]

8. S-adenosyl-L-methionine:L-histidine N-methyltransferase, EC 2.1.1.-
   H(+) + S-adenosyl-L-homocysteine + N(pros)-methyl-L-histidine <=> L-histidine zwitterion + S-adenosyl-L-methionine  (intracellular)
   Genes: rmt2 [SPAC26A3_17c] or ppm1 [SPBP8B7_08c]

9. L-histidinal:NAD+ oxidoreductase, EC 1.1.1.23
   H2O + L-histidinal + NAD(+) <=> 2 H(+) + NADH(2-) + L-histidine zwitterion  (intracellular)
   Genes: his2 [SPBC1711_13]

10. Imidazole acetaldehyde:NAD+ oxidoreductase, EC 1.2.1.3
   2 H(+) + NADH(2-) + imidazole-4-acetate <=> imidazole-4-acetaldehyde + H2O + NAD(+)  (intracellular)
   Genes: atd1 [SPAC9E9_09c]

11. 3-Methylimidazole acetaldehyde:NAD+ oxidoreductase, EC 1.2.1.5
   H2O + 1-methylimidazole-4-acetaldehyde + NAD(+) <=> H(+) + H(+) + NADH(2-) + 3-Methylimidazoleacetic acid  (intracellular)
   Genes: atd2 [SPAC922_07c]

12. L-Histidinol:NAD+ oxidoreductase, EC 1.1.1.23
   H(+) + NADH(2-) + L-histidinal <=> L-histidinol(1+) + NAD(+)  (intracellular)
   Genes: his2 [SPBC1711_13]

Genes: atd1, atd2, his1, his2, his3, his5, his6, his7, his4, rmt2, ppm1

Subsystem: Histidine metabolism